# Cardiolipin Biosynthesis CL(18:1(9Z)/16:0/22:5(4Z,7Z,10Z,13Z,16Z)/14:0) (SMP0652070)

Organism: Rattus norvegicus
Category: Metabolite Pathway / Metabolic
Propagated by homology from SMP0214188

## Description
Cardiolipin (CL) is an important component of the inner mitochondrial membrane where it constitutes about 20% of the total lipid composition. It is essential for the optimal function of numerous enzymes that are involved in mitochondrial energy metabolism (Wikipedia). Cardiolipin biosynthesis occurs mainly in the mitochondria, but there also exists an alternative synthesis route for CDP-diacylglycerol that takes place in the endoplasmic reticulum. This second route may supplement this pathway. All membrane-localized enzymes are coloured dark green in the image. First, dihydroxyacetone phosphate (or glycerone phosphate) from glycolysis is used by the cytosolic enzyme glycerol-3-phosphate dehydrogenase [NAD(+)] to synthesize sn-glycerol 3-phosphate. Second, the mitochondrial outer membrane enzyme glycerol-3-phosphate acyltransferase esterifies an acyl-group to the sn-1 position of sn-glycerol 3-phosphate to form 1-acyl-sn-glycerol 3-phosphate (lysophosphatidic acid or LPA). Third, the enzyme 1-acyl-sn-glycerol-3-phosphate acyltransferase converts LPA into phosphatidic acid (PA or 1,2-diacyl-sn-glycerol 3-phosphate) by esterifying an acyl-group to the sn-2 position of the glycerol backbone. PA is then transferred to the inner mitochondrial membrane to continue cardiolipin synthesis. Fourth, magnesium-dependent phosphatidate cytidylyltransferase catalyzes the conversion of PA into CDP-diacylglycerol. Fifth, CDP-diacylglycerol--glycerol-3-phosphate 3-phosphatidyltransferase synthesizes phosphatidylglycerophosphate (PGP). Sixth, phosphatidylglycerophosphatase and protein-tyrosine phosphatase dephosphorylates PGP to form phosphatidylglycerol (PG). Last, cardiolipin synthase catalyzes the synthesis of cardiolipin by transferring a phosphatidyl group from a second CDP-diacylglycerol to PG. It requires a divalent metal cation cofactor.

## References
PMID 15057822, PMID 22673903, PMID 15489334, PMID 15632090